Metabolic pathways - Cupriavidus sp. USMAA2-4 (part 8 of 10)
KEGG pathway cuu01100
Organism: Cupriavidus sp. USMAA2-4 (Prokaryotes > Bacteria > Betaproteobacteria > Cupriavidus)
The steps and any description are KEGG's general ones. This genome's genes are matched to them by orthology.

## Further reactions
Guanosine 3',5'-bis(diphosphate) <=> GDP. Guanosine 3',5'-bis(diphosphate) + H2O <=> GDP + Diphosphate (R00336, EC 3.1.7.2). Catalysed by GTP diphosphokinase / guanosine-3',5'-bis(diphosphate) 3'-diphosphatase: BKK79_05310.
GDP <=> GTP. GTP + Pyruvate <=> GDP + Phosphoenolpyruvate (R00430, EC 2.7.1.40). Catalysed by pyruvate kinase: BKK79_07500, BKK79_11755.
Guanine <=> GMP. GMP + Diphosphate <=> Guanine + 5-Phospho-alpha-D-ribose 1-diphosphate (R01229, EC 2.4.2.8). Catalysed by hypoxanthine phosphoribosyltransferase: BKK79_13640.
Xanthine <=> Xanthosine 5'-phosphate. Xanthosine 5'-phosphate + Diphosphate <=> Xanthine + 5-Phospho-alpha-D-ribose 1-diphosphate (R02142, EC 2.4.2.8). Catalysed by hypoxanthine phosphoribosyltransferase: BKK79_13640.
Xanthosine 5'-phosphate <=> Xanthosine. Xanthosine 5'-phosphate + H2O <=> Xanthosine + Orthophosphate (R02719, EC 3.1.3.5). Catalysed by 5'-nucleotidase: BKK79_22080; 5'/3'-nucleotidase: BKK79_18165; 5'-nucleotidase / UDP-sugar diphosphatase: BKK79_23995.
Xanthosine <=> Xanthine. Xanthosine + Orthophosphate <=> Xanthine + alpha-D-Ribose 1-phosphate (R02297, EC 2.4.2.1). Catalysed by purine/pyrimidine-nucleoside phosphorylase: BKK79_14330.
dGTP <=> dGMP. dGTP + H2O <=> dGMP + Diphosphate (R01855, EC 3.6.1.-). Catalysed by XTP/dITP diphosphohydrolase: BKK79_05345.
dGTP <=> Deoxyguanosine. dGTP + H2O <=> Deoxyguanosine + Triphosphate (R01856, EC 3.1.5.1). Catalysed by dGTPase: BKK79_12605.
Deoxyguanosine <=> dGMP. dGMP + H2O <=> Deoxyguanosine + Orthophosphate (R01968, EC 3.1.3.5). Catalysed by 5'-nucleotidase: BKK79_22080; 5'/3'-nucleotidase: BKK79_18165; 5'-nucleotidase / UDP-sugar diphosphatase: BKK79_23995.
Dihydrofolate <=> Folate. Dihydrofolate + NAD+ <=> Folate + NADH + H+ (R02235, EC 1.5.1.3). Catalysed by dihydrofolate reductase: BKK79_16795.
Folate <=> Tetrahydrofolate. Tetrahydrofolate + 2 NAD+ <=> Folate + 2 NADH + 2 H+ (R00937, EC 1.5.1.3). Catalysed by dihydrofolate reductase: BKK79_16795.
Tetrahydrofolate <=> 10-Formyltetrahydrofolate. 10-Formyltetrahydrofolate + H2O <=> Formate + Tetrahydrofolate (R00944, EC 3.5.1.10). Catalysed by formyltetrahydrofolate deformylase: BKK79_17725.
Folinic acid <=> 5,10-Methenyltetrahydrofolate. ATP + Folinic acid + H+ <=> ADP + Orthophosphate + 5,10-Methenyltetrahydrofolate (R02301, EC 6.3.3.2). Catalysed by 5-formyltetrahydrofolate cyclo-ligase: BKK79_09295.
Tetrahydrofolate <=> 10-Formyltetrahydrofolate. L-Methionyl-tRNA + 10-Formyltetrahydrofolate <=> Tetrahydrofolate + N-Formylmethionyl-tRNA (R03940, EC 2.1.2.9). Catalysed by methionyl-tRNA formyltransferase: BKK79_11240, BKK79_24050, BKK79_33470.
Tetrahydrofolate <=> 5,10-Methenyltetrahydrofolate. 5'-Phosphoribosylglycinamide + 5,10-Methenyltetrahydrofolate + H2O <=> 5'-Phosphoribosyl-N-formylglycinamide + Tetrahydrofolate (R04326, EC 2.1.2.2). Catalysed by phosphoribosylglycinamide formyltransferase 1: BKK79_14710.
Folate <=> Tetrahydrofolate. Tetrahydrofolate + 2 NADP+ <=> Folate + 2 NADPH + 2 H+ (R00940, EC 1.5.1.3). Catalysed by dihydrofolate reductase: BKK79_16795.
Dihydrofolate <=> Folate. Dihydrofolate + NADP+ <=> Folate + NADPH + H+ (R02236, EC 1.5.1.3). Catalysed by dihydrofolate reductase: BKK79_16795.
L-Methionine <=> Methanethiol. O-Acetyl-L-homoserine + Methanethiol <=> L-Methionine + Acetate (R00651, EC 2.5.1.49). Catalysed by O-acetylhomoserine (thiol)-lyase: BKK79_03455, BKK79_30365.
Thiosulfate <=> Sulfite. Thiosulfate + Cyanide ion <=> Sulfite + Thiocyanate (R01931, EC 2.8.1.1). Catalysed by thiosulfate/3-mercaptopyruvate sulfurtransferase: BKK79_16635.
Sulfite <=> Sulfate. Sulfite + H2O + 2 Ferricytochrome c <=> Sulfate + 2 Ferrocytochrome c + 2 H+ (R00528, EC 1.8.2.1). Catalysed by sulfite dehydrogenase (cytochrome) subunit A: BKK79_21915.
Sulfate <=> Adenylyl sulfate. ADP + Sulfate <=> Orthophosphate + Adenylyl sulfate (R00530, EC 2.7.7.5). Catalysed by sulfate adenylyltransferase (ADP) / ATP adenylyltransferase: BKK79_23785.
Adenylyl sulfate <=> P1,P4-Bis(5'-adenosyl)tetraphosphate. Adenylyl sulfate + ATP <=> Sulfate + P1,P4-Bis(5'-adenosyl)tetraphosphate (R01618, EC 2.7.7.53). Catalysed by sulfate adenylyltransferase (ADP) / ATP adenylyltransferase: BKK79_23785.
P1,P4-Bis(5'-adenosyl)tetraphosphate <=> ADP. P1,P4-Bis(5'-adenosyl)tetraphosphate + H2O <=> 2 ADP (R00125, EC 3.6.1.41). Catalysed by bis(5'-nucleosyl)-tetraphosphatase (symmetrical): BKK79_15275.
AMP <=> Adenine. AMP + H2O <=> Adenine + D-Ribose 5-phosphate (R00182, EC 3.2.2.4). Catalysed by AMP nucleosidase: BKK79_25595.
AMP <=> Adenosine. ATP + Adenosine <=> ADP + AMP (R00185, EC 2.7.1.20). Catalysed by adenosine kinase: BKK79_13780.
Adenosine <=> Adenine. Adenosine + Orthophosphate <=> Adenine + alpha-D-Ribose 1-phosphate (R01561, EC 2.4.2.1). Catalysed by purine-nucleoside/S-methyl-5'-thioadenosine phosphorylase / adenosine deaminase: BKK79_19425; purine/pyrimidine-nucleoside phosphorylase: BKK79_14330.
AMP <=> Adenine. AMP + Diphosphate <=> Adenine + 5-Phospho-alpha-D-ribose 1-diphosphate (R00190, EC 2.4.2.7). Catalysed by adenine phosphoribosyltransferase: BKK79_08570.
P1,P4-Bis(5'-adenosyl)tetraphosphate <=> ADP. ADP + ATP <=> Orthophosphate + P1,P4-Bis(5'-adenosyl)tetraphosphate (R00126, EC 2.7.7.53). Catalysed by sulfate adenylyltransferase (ADP) / ATP adenylyltransferase: BKK79_23785.
P1,P4-Bis(5'-adenosyl)tetraphosphate <=> ATP. P1,P4-Bis(5'-adenosyl)tetraphosphate + H2O <=> ATP + AMP (R00184, EC 3.6.1.17). Catalysed by bis(5'-nucleosidyl)-tetraphosphatase: BKK79_31250.
3',5'-Cyclic AMP <=> AMP. 3',5'-Cyclic AMP + H2O <=> AMP (R00191, EC 3.1.4.53). Catalysed by 3',5'-cyclic-AMP phosphodiesterase: BKK79_34735.
dATP <=> dADP. dATP + Pyruvate <=> dADP + Phosphoenolpyruvate (R01138, EC 2.7.1.40). Catalysed by pyruvate kinase: BKK79_07500, BKK79_11755.
dADP <=> dAMP. ATP + dAMP <=> ADP + dADP (R01547, EC 2.7.4.3). Catalysed by adenylate kinase: BKK79_07295.
dAMP <=> Deoxyadenosine. dAMP + H2O <=> Deoxyadenosine + Orthophosphate (R02088, EC 3.1.3.5). Catalysed by 5'-nucleotidase: BKK79_22080; 5'/3'-nucleotidase: BKK79_18165; 5'-nucleotidase / UDP-sugar diphosphatase: BKK79_23995.
Dimethyl sulfone <=> Methanesulfonic acid. Dimethyl sulfone + 2 Reduced FMN + 2 Oxygen <=> Methanesulfonic acid + Formaldehyde + 2 FMN + 2 H2O (R10203, EC 1.14.14.35). Catalysed by dimethylsulfone monooxygenase: BKK79_02005.
Methanesulfonic acid <=> Sulfite. Methanesulfonic acid + NADH + H+ + Oxygen <=> Formaldehyde + NAD+ + Sulfite + H2O (R09513, EC 1.14.13.111). Catalysed by toluene monooxygenase electron transfer component: BKK79_10805.
Methanesulfonic acid <=> Sulfite. Methanesulfonic acid + Reduced FMN + Oxygen <=> FMN + Sulfite + H2O + Formaldehyde (R10206, EC 1.14.14.34, 1.14.14.5). Catalysed by FMN reductase: BKK79_00420, BKK79_02010, BKK79_33145; alkanesulfonate monooxygenase: BKK79_01960, BKK79_02380, BKK79_18800.
Cob(I)yrinate a,c diamide <=> Adenosyl cobyrinate a,c diamide. Cob(I)yrinate a,c diamide + ATP <=> Adenosyl cobyrinate a,c diamide + Triphosphate (R05220, EC 2.5.1.17). Catalysed by cob(I)alamin adenosyltransferase: BKK79_14215; cob(I)alamin adenosyltransferase: BKK79_15075.
1-(5'-Phosphoribosyl)-5-amino-4-imidazolecarboxamide <=> 5-Amino-4-imidazolecarboxyamide. 1-(5'-Phosphoribosyl)-5-amino-4-imidazolecarboxamide + Diphosphate <=> 5-Amino-4-imidazolecarboxyamide + 5-Phospho-alpha-D-ribose 1-diphosphate (R04378, EC 2.4.2.7). Catalysed by adenine phosphoribosyltransferase: BKK79_08570.
Hypoxanthine <=> Adenine. Adenine + H2O <=> Hypoxanthine + Ammonia (R01244, EC 3.5.4.2). Catalysed by adenine deaminase: BKK79_05080.
IMP <=> Hypoxanthine. IMP + Diphosphate <=> Hypoxanthine + 5-Phospho-alpha-D-ribose 1-diphosphate (R01132, EC 2.4.2.8). Catalysed by hypoxanthine phosphoribosyltransferase: BKK79_13640.
Dimethylallyl diphosphate <=> tRNA containing 6-isopentenyladenosine. Dimethylallyl diphosphate + tRNA adenine <=> Diphosphate + tRNA containing 6-isopentenyladenosine (R01122, EC 2.5.1.75). Catalysed by tRNA dimethylallyltransferase: BKK79_14290.
3-Methyl-2-oxobutanoic acid <=> L-Valine. L-Valine + Pyruvate <=> 3-Methyl-2-oxobutanoic acid + L-Alanine (R01215, EC 2.6.1.66). Catalysed by alanine-synthesizing transaminase: BKK79_18700.
3-Methyl-2-oxobutanoic acid <=> L-Valine. L-Valine + H2O + NAD+ <=> 3-Methyl-2-oxobutanoic acid + Ammonia + NADH + H+ (R01434, EC 1.4.1.9). Catalysed by leucine dehydrogenase: BKK79_34350.
3-Methyl-2-oxobutanoic acid <=> [Dihydrolipoyllysine-residue (2-methylpropanoyl)transferase] S-(2-methylpropanoyl)dihydrolipoyllysine. 3-Methyl-2-oxobutanoic acid + Enzyme N6-(lipoyl)lysine <=> [Dihydrolipoyllysine-residue (2-methylpropanoyl)transferase] S-(2-methylpropanoyl)dihydrolipoyllysine + CO2 (R01701, EC 1.2.4.4). Catalysed by 2-oxoisovalerate dehydrogenase E1 component subunit alpha: BKK79_29850; 2-oxoisovalerate dehydrogenase E1 component subunit beta: BKK79_29845; 2-oxoisovalerate dehydrogenase E1 component: BKK79_22400.
2-Oxobutanoate <=> 2-(alpha-Hydroxypropyl)thiamine diphosphate. 2-Oxobutanoate + Thiamin diphosphate <=> 2-(alpha-Hydroxypropyl)thiamine diphosphate + CO2 (R10996, EC 1.2.4.4). Catalysed by 2-oxoisovalerate dehydrogenase E1 component subunit alpha: BKK79_29850; 2-oxoisovalerate dehydrogenase E1 component subunit beta: BKK79_29845; 2-oxoisovalerate dehydrogenase E1 component: BKK79_22400.
2-(alpha-Hydroxypropyl)thiamine diphosphate <=> Enzyme N6-(S-propyldihydrolipoyl)lysine. 2-(alpha-Hydroxypropyl)thiamine diphosphate + Enzyme N6-(lipoyl)lysine <=> Enzyme N6-(S-propyldihydrolipoyl)lysine + Thiamin diphosphate (R10997, EC 1.2.4.4). Catalysed by 2-oxoisovalerate dehydrogenase E1 component subunit alpha: BKK79_29850; 2-oxoisovalerate dehydrogenase E1 component subunit beta: BKK79_29845; 2-oxoisovalerate dehydrogenase E1 component: BKK79_22400.
(S)-3-Methyl-2-oxopentanoic acid <=> L-Isoleucine. L-Isoleucine + NAD+ + H2O <=> (S)-3-Methyl-2-oxopentanoic acid + Ammonia + NADH + H+ (R02196, EC 1.4.1.9). Catalysed by leucine dehydrogenase: BKK79_34350.
(S)-3-Methyl-2-oxopentanoic acid <=> [Dihydrolipoyllysine-residue (2-methylpropanoyl)transferase] S-(2-methylbutanoyl)dihydrolipoyllysine. (S)-3-Methyl-2-oxopentanoic acid + Enzyme N6-(lipoyl)lysine <=> [Dihydrolipoyllysine-residue (2-methylpropanoyl)transferase] S-(2-methylbutanoyl)dihydrolipoyllysine + CO2 (R04225, EC 1.2.4.4). Catalysed by 2-oxoisovalerate dehydrogenase E1 component subunit alpha: BKK79_29850; 2-oxoisovalerate dehydrogenase E1 component subunit beta: BKK79_29845; 2-oxoisovalerate dehydrogenase E1 component: BKK79_22400.
(S)-2-Methylbutanoyl-CoA <=> [Dihydrolipoyllysine-residue (2-methylpropanoyl)transferase] S-(2-methylbutanoyl)dihydrolipoyllysine. (S)-2-Methylbutanoyl-CoA + Enzyme N6-(dihydrolipoyl)lysine <=> CoA + [Dihydrolipoyllysine-residue (2-methylpropanoyl)transferase] S-(2-methylbutanoyl)dihydrolipoyllysine (R03174, EC 2.3.1.168). Catalysed by 2-oxoisovalerate dehydrogenase E2 component (dihydrolipoyl transacylase): BKK79_29840.
D-Fructose <=> D-Fructose 6-phosphate. ATP + D-Fructose <=> ADP + D-Fructose 6-phosphate (R00760, EC 2.7.1.4). Catalysed by fructokinase: BKK79_21975.
D-Fructose 1-phosphate <=> Glycerone phosphate. D-Fructose 1-phosphate <=> Glycerone phosphate + D-Glyceraldehyde (R02568, EC 4.1.2.13). Catalysed by fructose-bisphosphate aldolase, class I: BKK79_21320; fructose-bisphosphate aldolase, class II: BKK79_07495.
D-Mannose <=> D-Mannose 6-phosphate. Protein N(pi)-phospho-L-histidine + D-Mannose <=> Protein histidine + D-Mannose 6-phosphate (R02630, EC 2.7.1.191). Catalysed by mannose PTS system EIIA component: BKK79_08900.
beta-D-Glucose <=> beta-D-Glucose 6-phosphate. ATP + beta-D-Glucose <=> ADP + beta-D-Glucose 6-phosphate (R01600, EC 2.7.1.2). Catalysed by glucokinase: BKK79_25220.
CTP <=> CMP. CTP + H2O <=> CMP + Diphosphate (R00515, EC 3.6.1.-). Catalysed by nucleoside triphosphate pyrophosphatase: BKK79_05560.
CMP <=> Cytidine. CMP + H2O <=> Cytidine + Orthophosphate (R00511, EC 3.1.3.5). Catalysed by 5'-nucleotidase: BKK79_22080; 5'/3'-nucleotidase: BKK79_18165; 5'-nucleotidase / UDP-sugar diphosphatase: BKK79_23995.
Uracil <=> Cytosine. Cytosine + H2O <=> Uracil + Ammonia (R00974, EC 3.5.4.1). Catalysed by cytosine/creatinine deaminase: BKK79_32120.
Cytidine <=> Cytosine. Cytidine + Orthophosphate <=> Cytosine + alpha-D-Ribose 1-phosphate (R02296, EC 2.4.2.2). Catalysed by purine/pyrimidine-nucleoside phosphorylase: BKK79_14330.
CDP <=> CMP. ATP + CMP <=> ADP + CDP (R00512, EC 2.7.4.25). Catalysed by CMP/dCMP kinase: BKK79_05780.
dCTP <=> dUTP. dCTP + H2O <=> dUTP + Ammonia (R02325, EC 3.5.4.13). Catalysed by dCTP deaminase: BKK79_15180.
dUDP <=> dUMP. ATP + dUMP <=> ADP + dUDP (R02098, EC 2.7.4.9). Catalysed by dTMP kinase: BKK79_01585.
D-Lysine <=> 6-Amino-2-oxohexanoate. D-Lysine + 2-Oxo acid <=> 6-Amino-2-oxohexanoate + D-Amino acid (R02851, EC 2.6.1.21). Catalysed by D-alanine transaminase: BKK79_02640.
L-Pipecolate <=> Delta1-Piperideine-2-carboxylate. L-Pipecolate + NAD+ <=> Delta1-Piperideine-2-carboxylate + NADH + H+ (R02201, EC 1.5.1.1). Catalysed by 1-piperideine-2-carboxylate/1-pyrroline-2-carboxylate reductase [NAD(P)H]: BKK79_11375.
L-Serine <=> D-Serine (R00589, EC 5.1.1.10). Catalysed by amino-acid racemase: BKK79_01430.
D-Serine <=> Pyruvate. D-Serine <=> Pyruvate + Ammonia (R00221, EC 4.3.1.18). Catalysed by D-serine dehydratase: BKK79_32790.
L-Serine <=> Dehydroalanine. L-Serine <=> Dehydroalanine + H2O (R00590, EC 4.3.1.17). Catalysed by L-serine dehydratase: BKK79_11595, BKK79_30460.
L-Serine <=> 5,10-Methylenetetrahydromethanopterin. L-Serine + 5,6,7,8-Tetrahydromethanopterin <=> 5,10-Methylenetetrahydromethanopterin + Glycine + H2O (R09099, EC 2.1.2.1). Catalysed by glycine hydroxymethyltransferase: glyA.
D-Glycerate <=> 2-Hydroxy-3-oxopropanoate. D-Glycerate + NAD+ <=> 2-Hydroxy-3-oxopropanoate + NADH + H+ (R01745, EC 1.1.1.60). Catalysed by 2-hydroxy-3-oxopropionate reductase: BKK79_11765, BKK79_14890, BKK79_31885.
D-Glycerate <=> 2-Hydroxy-3-oxopropanoate. D-Glycerate + NADP+ <=> 2-Hydroxy-3-oxopropanoate + NADPH + H+ (R01747, EC 1.1.1.60). Catalysed by 2-hydroxy-3-oxopropionate reductase: BKK79_11765, BKK79_14890, BKK79_31885.
N-Acetyl-D-glucosamine <=> N-Acetyl-alpha-D-glucosamine 1-phosphate. N-Acetyl-D-glucosamine + ATP <=> N-Acetyl-alpha-D-glucosamine 1-phosphate + ADP (R08968, EC 2.7.1.162, 2.7.1.-). Catalysed by N-acetylmuramate 1-kinase: BKK79_08000.
Chitobiose <=> N-Acetyl-D-glucosamine. Chitobiose + H2O <=> 2 N-Acetyl-D-glucosamine (R00022, EC 3.2.1.52). Catalysed by beta-N-acetylhexosaminidase: BKK79_17435.
Uroporphyrinogen I <=> Coproporphyrinogen I. Uroporphyrinogen I <=> Coproporphyrinogen I + 4 CO2 (R04972, EC 4.1.1.37). Catalysed by uroporphyrinogen decarboxylase: BKK79_11555.
Protoporphyrin <=> Magnesium protoporphyrin. ATP + Protoporphyrin + Magnesium cation + H2O <=> ADP + Orthophosphate + Magnesium protoporphyrin + 2 H+ (R03877, EC 6.6.1.1). Catalysed by magnesium chelatase subunit I: BKK79_32550.
Heme <=> Heme O. Heme + H2O + trans,trans-Farnesyl diphosphate <=> Heme O + Diphosphate (R07411, EC 2.5.1.141). Catalysed by heme o synthase: BKK79_08760.
Heme O <=> Heme A. Heme O + H2O + 2 Acceptor <=> Heme A + 2 Reduced acceptor (R07412, EC 1.17.99.9). Catalysed by heme a synthase: BKK79_08765.
L-Proline <=> 1-Pyrroline-2-carboxylate. L-Proline + NAD+ <=> 1-Pyrroline-2-carboxylate + NADH + H+ (R01246, EC 1.5.1.1). Catalysed by 1-piperideine-2-carboxylate/1-pyrroline-2-carboxylate reductase [NAD(P)H]: BKK79_11375.
L-Proline <=> 1-Pyrroline-2-carboxylate. L-Proline + NADP+ <=> 1-Pyrroline-2-carboxylate + NADPH + H+ (R01249, EC 1.5.1.1). Catalysed by 1-piperideine-2-carboxylate/1-pyrroline-2-carboxylate reductase [NAD(P)H]: BKK79_11375.
L-Proline <=> Hydroxyproline. L-Proline + 2-Oxoglutarate + Oxygen <=> Hydroxyproline + Succinate + CO2 (R01252, EC 1.14.11.2). Catalysed by prolyl 4-hydroxylase: BKK79_13610, BKK79_32890.
Hydroxyproline <=> L-1-Pyrroline-3-hydroxy-5-carboxylate. Hydroxyproline + NAD+ <=> L-1-Pyrroline-3-hydroxy-5-carboxylate + NADH + H+ (R03291, EC 1.5.1.2). Catalysed by pyrroline-5-carboxylate reductase: BKK79_14140.
Hydroxyproline <=> L-1-Pyrroline-3-hydroxy-5-carboxylate. Hydroxyproline + NADP+ <=> L-1-Pyrroline-3-hydroxy-5-carboxylate + NADPH + H+ (R03293, EC 1.5.1.2). Catalysed by pyrroline-5-carboxylate reductase: BKK79_14140.
alpha-D-Ribose 1-phosphate <=> D-Ribose 5-phosphate (R01057, EC 5.4.2.2). Catalysed by phosphomannomutase / phosphoglucomutase: BKK79_06730, BKK79_15435.
UMP <=> UTP. UTP + H2O <=> UMP + Diphosphate (R00662, EC 3.6.1.-). Catalysed by nucleoside triphosphate pyrophosphatase: BKK79_05560; UTP pyrophosphatase: BKK79_12870.
UMP <=> Uridine. UMP + H2O <=> Uridine + Orthophosphate (R00963, EC 3.1.3.5). Catalysed by 5'-nucleotidase: BKK79_22080; 5'/3'-nucleotidase: BKK79_18165; 5'-nucleotidase / UDP-sugar diphosphatase: BKK79_23995.
UMP <=> Uracil. UMP + Diphosphate <=> Uracil + 5-Phospho-alpha-D-ribose 1-diphosphate (R00966, EC 2.4.2.9). Catalysed by uracil phosphoribosyltransferase: BKK79_05515, BKK79_32110; pyrimidine operon attenuation protein / uracil phosphoribosyltransferase: BKK79_15255.
Riboflavin <=> FMN. FMN + H2O <=> Riboflavin + Orthophosphate (R00548, EC 3.1.3.102, 3.1.3.2). Catalysed by acid phosphatase (class A): BKK79_31755; FMN hydrolase / 5-amino-6-(5-phospho-D-ribitylamino)uracil phosphatase: BKK79_09230.
Thiamin diphosphate <=> Thiamin monophosphate. Thiamin diphosphate + H2O <=> Thiamin monophosphate + Orthophosphate (R00615, EC 3.6.1.-). Catalysed by ribosome biogenesis GTPase / thiamine phosphate phosphatase: BKK79_16760.
Thiamin diphosphate <=> Thiamin triphosphate. Thiamin diphosphate + ADP <=> Thiamin triphosphate + AMP (R11319, EC 2.7.4.3). Catalysed by adenylate kinase: BKK79_07295.
1-Phosphatidyl-D-myo-inositol <=> Inositol 1-phosphate. 1-Phosphatidyl-D-myo-inositol + H2O <=> Inositol 1-phosphate + 1,2-Diacyl-sn-glycerol (R03332, EC 3.1.4.3). Catalysed by phospholipase C: BKK79_24025, BKK79_34435.
Inositol 1-phosphate <=> myo-Inositol. Inositol 1-phosphate + H2O <=> myo-Inositol + Orthophosphate (R01185, EC 3.1.3.25). Catalysed by myo-inositol-1(or 4)-monophosphatase: BKK79_03905.
Triacylated phosphatidyl-myo-inositol monomannoside <=> Triacylated phosphatidyl-myo-inositol dimannoside. GDP-D-mannose + Triacylated phosphatidyl-myo-inositol monomannoside <=> GDP + Triacylated phosphatidyl-myo-inositol dimannoside (R12041, EC 2.4.1.346). Catalysed by phosphatidyl-myo-inositol dimannoside synthase: BKK79_06195.
Phosphatidyl-myo-inositol monomannoside <=> Phosphatidyl-myo-inositol dimannoside. GDP-D-mannose + Phosphatidyl-myo-inositol monomannoside <=> GDP + Phosphatidyl-myo-inositol dimannoside (R12040, EC 2.4.1.346). Catalysed by phosphatidyl-myo-inositol dimannoside synthase: BKK79_06195.
Menaquinone <=> Menaquinol. Menaquinone + H+ + NADH <=> Menaquinol + NAD+ (R02964, EC 1.6.5.2). Catalysed by NAD(P)H dehydrogenase (quinone): BKK79_23945; NAD(P)H dehydrogenase (quinone): BKK79_03475.
4-Hydroxybenzoate <=> 4-Hydroxybenzaldehyde. 4-Hydroxybenzaldehyde + NAD+ + H2O <=> 4-Hydroxybenzoate + NADH + H+ (R01293, EC 1.2.1.28). Catalysed by benzaldehyde dehydrogenase (NAD): BKK79_00455, BKK79_28100.
3,4-Dihydroxybenzoate <=> 4-Carboxy-2-hydroxymuconate semialdehyde. 3,4-Dihydroxybenzoate + Oxygen <=> 4-Carboxy-2-hydroxymuconate semialdehyde (R01632, EC 1.13.11.8). Catalysed by protocatechuate 4,5-dioxygenase, beta chain: BKK79_23540.
4-Hydroxybenzoate <=> 3,4-Dihydroxybenzoate. 4-Hydroxybenzoate + Oxygen + NADPH + H+ <=> 3,4-Dihydroxybenzoate + NADP+ + H2O (R01298, EC 1.14.13.2). Catalysed by p-hydroxybenzoate 3-monooxygenase: BKK79_26000.
2-Polyprenyl-6-methoxyphenol <=> 2-Polyprenyl-6-methoxy-1,4-benzoquinone. 2-Polyprenyl-6-methoxyphenol + Oxygen <=> 2-Polyprenyl-6-methoxy-1,4-benzoquinone + H2O (R08773, EC 1.14.13.-). Catalysed by 2-octaprenyl-6-methoxyphenol hydroxylase: BKK79_08030.
2-Polyprenyl-6-methoxy-1,4-benzoquinone <=> 2-Polyprenyl-3-methyl-6-methoxy-1,4-benzoquinone. 2-Polyprenyl-6-methoxy-1,4-benzoquinone + S-Adenosyl-L-methionine <=> 2-Polyprenyl-3-methyl-6-methoxy-1,4-benzoquinone + S-Adenosyl-L-homocysteine (R08774). Catalysed by demethylmenaquinone methyltransferase / 2-methoxy-6-polyprenyl-1,4-benzoquinol methylase: BKK79_08325.
2-Polyprenyl-3-methyl-6-methoxy-1,4-benzoquinone <=> 2-Polyprenyl-3-methyl-5-hydroxy-6-methoxy-1,4-benzoquinone. 2-Polyprenyl-3-methyl-6-methoxy-1,4-benzoquinone + Reduced acceptor + Oxygen <=> 2-Polyprenyl-3-methyl-5-hydroxy-6-methoxy-1,4-benzoquinone + Acceptor + H2O (R08775, EC 1.14.13.-). Catalysed by 3-demethoxyubiquinol 3-hydroxylase: BKK79_13415.
Links Ubiquinol and Ubiquinone. 2 Ubiquinol + Oxygen + 4 H+ <=> 2 Ubiquinone + 2 H2O + 4 H+ (R11325, EC 7.1.1.7). Catalysed by cytochrome bd ubiquinol oxidase subunit I: BKK79_02370, BKK79_22665, BKK79_23590, BKK79_23630, BKK79_30980, BKK79_33175; cytochrome bd ubiquinol oxidase subunit II: BKK79_02365, BKK79_22670, BKK79_23595, BKK79_23625, BKK79_30975, BKK79_33170.
Links Ubiquinol and Ubiquinone. 2 Ubiquinol + Oxygen + 8 H+ <=> 2 Ubiquinone + 2 H2O + 8 H+ (R11335, EC 7.1.1.3). Catalysed by cytochrome o ubiquinol oxidase subunit II: BKK79_04740, BKK79_15520, BKK79_22250; cytochrome o ubiquinol oxidase subunit I: BKK79_04735, BKK79_15515, BKK79_22255.
meso-2,6-Diaminoheptanedioate <=> UDP-N-acetylmuramoyl-L-alanyl-gamma-D-glutamyl-meso-2,6-diaminopimelate. ATP + UDP-N-acetylmuramoyl-L-alanyl-D-glutamate + meso-2,6-Diaminoheptanedioate <=> ADP + Orthophosphate + UDP-N-acetylmuramoyl-L-alanyl-gamma-D-glutamyl-meso-2,6-diaminopimelate (R02788, EC 6.3.2.13). Catalysed by UDP-N-acetylmuramoyl-L-alanyl-D-glutamate--2,6-diaminopimelate ligase: BKK79_13440.
UDP-N-acetylmuramoyl-L-alanyl-gamma-D-glutamyl-meso-2,6-diaminopimelate <=> UDP-N-acetylmuramoyl-L-alanyl-D-glutamyl-6-carboxy-L-lysyl-D-alanyl-D-alanine. ATP + UDP-N-acetylmuramoyl-L-alanyl-gamma-D-glutamyl-meso-2,6-diaminopimelate + D-Alanyl-D-alanine <=> ADP + Orthophosphate + UDP-N-acetylmuramoyl-L-alanyl-D-glutamyl-6-carboxy-L-lysyl-D-alanyl-D-alanine (R04617, EC 6.3.2.10). Catalysed by UDP-N-acetylmuramoyl-tripeptide--D-alanyl-D-alanine ligase: BKK79_13445.
UDP-N-acetylmuramoyl-L-alanyl-D-glutamyl-6-carboxy-L-lysyl-D-alanyl-D-alanine <=> Undecaprenyl-diphospho-N-acetylmuramoyl-L-alanyl-D-glutamyl-meso-2,6-diaminopimeloyl-D-alanyl-D-alanine. UDP-N-acetylmuramoyl-L-alanyl-D-glutamyl-6-carboxy-L-lysyl-D-alanyl-D-alanine + di-trans,poly-cis-Undecaprenyl phosphate <=> UMP + Undecaprenyl-diphospho-N-acetylmuramoyl-L-alanyl-D-glutamyl-meso-2,6-diaminopimeloyl-D-alanyl-D-alanine (R05630, EC 2.7.8.13). Catalysed by phospho-N-acetylmuramoyl-pentapeptide-transferase: BKK79_13450.
Undecaprenyl-diphospho-N-acetylmuramoyl-L-alanyl-D-glutamyl-meso-2,6-diaminopimeloyl-D-alanyl-D-alanine <=> Undecaprenyl-diphospho-N-acetylmuramoyl-(N-acetylglucosamine)-L-alanyl-D-glutamyl-meso-2,6-diaminopimeloyl-D-alanyl-D-alanine. Undecaprenyl-diphospho-N-acetylmuramoyl-L-alanyl-D-glutamyl-meso-2,6-diaminopimeloyl-D-alanyl-D-alanine + UDP-N-acetyl-alpha-D-glucosamine <=> Undecaprenyl-diphospho-N-acetylmuramoyl-(N-acetylglucosamine)-L-alanyl-D-glutamyl-meso-2,6-diaminopimeloyl-D-alanyl-D-alanine + UDP (R05032, EC 2.4.1.227). Catalysed by UDP-N-acetylglucosamine--N-acetylmuramyl-(pentapeptide) pyrophosphoryl-undecaprenol N-acetylglucosamine transferase: BKK79_13465.
UDP-glucose <=> alpha,alpha'-Trehalose 6-phosphate. UDP-glucose + alpha-D-Glucose 6-phosphate <=> UDP + alpha,alpha'-Trehalose 6-phosphate (R02737, EC 2.4.1.15). Catalysed by trehalose 6-phosphate synthase: BKK79_08395.
alpha,alpha'-Trehalose 6-phosphate <=> alpha,alpha-Trehalose. alpha,alpha'-Trehalose 6-phosphate + H2O <=> alpha,alpha-Trehalose + Orthophosphate (R02778, EC 3.1.3.12). Catalysed by trehalose 6-phosphate phosphatase: BKK79_08405.
UDP-glucose <=> Cellulose. UDP-glucose + Cellulose <=> UDP + Cellulose (R02889, EC 2.4.1.12). Catalysed by cellulose synthase (UDP-forming): BKK79_32060.
Cellobiose <=> D-Glucose. Cellobiose + H2O <=> 2 D-Glucose (R00306, EC 3.2.1.21). Catalysed by beta-glucosidase: BKK79_24130, BKK79_24390.
Cellodextrin <=> Cellobiose. Cellodextrin + (n-2) H2O <=> (n-2) D-Glucose + Cellobiose (R02887, EC 3.2.1.21). Catalysed by beta-glucosidase: BKK79_24130, BKK79_24390.
beta-D-Glucoside <=> D-Glucose. beta-D-Glucoside + H2O <=> D-Glucose + ROH (R03527, EC 3.2.1.21). Catalysed by beta-glucosidase: BKK79_24130, BKK79_24390.
D-Glucuronolactone <=> D-Glucarate. D-Glucuronolactone + NAD+ + 2 H2O <=> D-Glucarate + NADH + H+ (R02957, EC 1.2.1.3). Catalysed by aldehyde dehydrogenase (NAD+): BKK79_02600, BKK79_05990.
D-Glucarate <=> 5-Dehydro-4-deoxy-D-glucarate. D-Glucarate <=> 5-Dehydro-4-deoxy-D-glucarate + H2O (R02752, EC 4.2.1.40). Catalysed by glucarate dehydratase: BKK79_05375.
5-Dehydro-4-deoxy-D-glucarate <=> 2,5-Dioxopentanoate. 5-Dehydro-4-deoxy-D-glucarate <=> 2,5-Dioxopentanoate + H2O + CO2 (R02279, EC 4.2.1.41). Catalysed by 5-dehydro-4-deoxyglucarate dehydratase: BKK79_31850.
2,5-Dioxopentanoate <=> 2-Oxoglutarate. 2,5-Dioxopentanoate + NAD+ + H2O <=> 2-Oxoglutarate + NADH + H+ (R11768, EC 1.2.1.-). Catalysed by alpha-ketoglutaric semialdehyde dehydrogenase: BKK79_29605.
5-Dehydro-4-deoxy-D-glucarate <=> 2-Hydroxy-3-oxopropanoate. 5-Dehydro-4-deoxy-D-glucarate <=> Pyruvate + 2-Hydroxy-3-oxopropanoate (R02754, EC 4.1.2.20). Catalysed by 2-dehydro-3-deoxyglucarate aldolase: BKK79_31890.
D-Glucarate <=> 2-Dehydro-3-deoxy-D-glucarate. D-Glucarate <=> 2-Dehydro-3-deoxy-D-glucarate + H2O (R08056, EC 4.2.1.40). Catalysed by glucarate dehydratase: BKK79_05375.
O-Succinyl-L-homoserine <=> L-Homocysteine. O-Succinyl-L-homoserine + Hydrogen sulfide <=> L-Homocysteine + Succinate (R01288, EC 2.5.1.-). Catalysed by O-succinylhomoserine sulfhydrylase: BKK79_17190.
Toluate <=> cis-1,2-Dihydroxy-4-methylcyclohexa-3,5-diene-1-carboxylate. Toluate + Oxygen + NADPH + H+ <=> cis-1,2-Dihydroxy-4-methylcyclohexa-3,5-diene-1-carboxylate + NADP+ (R05291, EC 1.14.12.-). Catalysed by benzoate/toluate 1,2-dioxygenase subunit alpha: BKK79_23970; benzoate/toluate 1,2-dioxygenase subunit beta: BKK79_23965; benzoate/toluate 1,2-dioxygenase reductase component: BKK79_23960.
cis-1,2-Dihydroxy-4-methylcyclohexa-3,5-diene-1-carboxylate <=> 4-Methylcatechol. cis-1,2-Dihydroxy-4-methylcyclohexa-3,5-diene-1-carboxylate + NADP+ <=> 4-Methylcatechol + CO2 + NADPH + H+ (R05293, EC 1.3.1.67). Catalysed by dihydroxycyclohexadiene carboxylate dehydrogenase: benD.
Indole-3-acetaldehyde <=> Indole-3-acetate. Indole-3-acetaldehyde + NAD+ + H2O <=> Indole-3-acetate + NADH + H+ (R02678, EC 1.2.1.3). Catalysed by aldehyde dehydrogenase (NAD+): BKK79_02600, BKK79_05990.
(Indol-3-yl)acetamide <=> Indole-3-acetate. (Indol-3-yl)acetamide + H2O <=> Indole-3-acetate + Ammonia (R03096, EC 3.5.1.4). Catalysed by amidase: BKK79_00675, BKK79_02590, BKK79_08420, BKK79_12820, BKK79_24195, BKK79_24380, BKK79_28165, amiE, BKK79_28855, BKK79_30415, BKK79_32775, BKK79_34125.
(Indol-3-yl)acetamide <=> 3-Indoleacetonitrile. (Indol-3-yl)acetamide <=> 3-Indoleacetonitrile + H2O (R04020, EC 4.2.1.84). Catalysed by nitrile hydratase subunit alpha: BKK79_28280; nitrile hydratase subunit beta: BKK79_28275.
3-Indoleacetonitrile <=> Indole-3-acetate. 3-Indoleacetonitrile + 2 H2O <=> Indole-3-acetate + Ammonia (R03093, EC 3.5.5.1). Catalysed by nitrilase: BKK79_21460.
Benzoyl-CoA <=> Benzoate. ATP + Benzoate + CoA <=> AMP + Diphosphate + Benzoyl-CoA (R01422, EC 6.2.1.25). Catalysed by benzoate-CoA ligase: BKK79_19345, BKK79_35510.
4-Hydroxybenzoyl-CoA <=> 4-Hydroxybenzoate. 4-Hydroxybenzoyl-CoA + H2O <=> 4-Hydroxybenzoate + CoA (R01301, EC 3.1.2.23). Catalysed by 4-hydroxybenzoyl-CoA thioesterase: BKK79_17840.
Phenylacetyl-CoA <=> Phenylacetic acid. Phenylacetyl-CoA + H2O <=> Phenylacetic acid + CoA (R09840, EC 3.1.2.-). Catalysed by acyl-CoA thioesterase: BKK79_13270.
3-Oxoadipyl-CoA <=> 3-Oxoadipate. Succinyl-CoA + 3-Oxoadipate <=> Succinate + 3-Oxoadipyl-CoA (R02990, EC 2.8.3.6). Catalysed by 3-oxoadipate CoA-transferase, alpha subunit: BKK79_10665, BKK79_13065, BKK79_26300, BKK79_28405; 3-oxoadipate CoA-transferase, beta subunit: BKK79_10660, BKK79_13060, BKK79_26305, BKK79_28410.
3-Oxoadipate <=> 2-Maleylacetate. 3-Oxoadipate + NAD+ <=> 2-Maleylacetate + NADH + H+ (R02988, EC 1.3.1.32). Catalysed by maleylacetate reductase: BKK79_34745.
3-Oxoadipate <=> 2-Maleylacetate. 3-Oxoadipate + NADP+ <=> 2-Maleylacetate + NADPH + H+ (R02989, EC 1.3.1.32). Catalysed by maleylacetate reductase: BKK79_34745.
3,4-Dihydroxyphenylacetaldehyde <=> 3,4-Dihydroxyphenylacetate. 3,4-Dihydroxyphenylacetaldehyde + NAD+ + H2O <=> 3,4-Dihydroxyphenylacetate + NADH + H+ (R03300, EC 1.2.1.39). Catalysed by phenylacetaldehyde dehydrogenase: BKK79_28245.
L-Formylkynurenine <=> Formylanthranilate. L-Formylkynurenine + H2O <=> Formylanthranilate + L-Alanine (R03936, EC 3.7.1.3). Catalysed by kynureninase: BKK79_16325.
Formylanthranilate <=> Anthranilate. Formylanthranilate + H2O <=> Formate + Anthranilate (R00988, EC 3.5.1.9). Catalysed by arylformamidase: BKK79_30810; arylformamidase: BKK79_16330.
Anthranilate <=> L-Kynurenine. L-Kynurenine + H2O <=> Anthranilate + L-Alanine (R00987, EC 3.7.1.3). Catalysed by kynureninase: BKK79_16325.
